Pathway: Glycolysis / Gluconeogenesis - Bacillus thuringiensis serovar kurstaki HD73
KEGG pathway btt00010
Organism: Bacillus thuringiensis serovar kurstaki HD73 (Prokaryotes > Bacteria > Bacilli > Bacillus)
Derived from the reference map by orthology, which does not show that the pathway is active here.
Class: Metabolism > Carbohydrate metabolism

[Glycolysis (Embden-Meyerhof pathway), glucose => pyruvate (module M00001, complete in this genome)]
(1) alpha-D-Glucose => alpha-D-Glucose 6-phosphate. ATP + alpha-D-Glucose <=> ADP + alpha-D-Glucose 6-phosphate (R01786, EC 2.7.1.2). Catalysed by glucokinase: HD73_4567.
(2) alpha-D-Glucose 6-phosphate <=> D-Fructose 6-phosphate (R13199, EC 5.3.1.9). Catalysed by glucose-6-phosphate isomerase: HD73_5194.
(3) D-Fructose 6-phosphate => D-Fructose 1,6-bisphosphate. ATP + D-Fructose 6-phosphate <=> ADP + D-Fructose 1,6-bisphosphate (R00756, EC 2.7.1.11). Catalysed by 6-phosphofructokinase 1: HD73_4894.
(4) D-Fructose 1,6-bisphosphate <=> Glycerone phosphate + D-Glyceraldehyde 3-phosphate (R01068, EC 4.1.2.13). Catalysed by fructose-bisphosphate aldolase, class II: HD73_5742.
(5) Glycerone phosphate <=> D-Glyceraldehyde 3-phosphate. D-Glyceraldehyde 3-phosphate <=> Glycerone phosphate (R01015, EC 5.3.1.1). Catalysed by triosephosphate isomerase (TIM): HD73_5469.
(6) D-Glyceraldehyde 3-phosphate <=> 3-Phospho-D-glyceroyl phosphate. D-Glyceraldehyde 3-phosphate + Orthophosphate + NAD+ <=> 3-Phospho-D-glyceroyl phosphate + NADH + H+ (R01061, EC 1.2.1.12, 1.2.1.59). Catalysed by glyceraldehyde 3-phosphate dehydrogenase (phosphorylating): HD73_5471; glyceraldehyde-3-phosphate dehydrogenase (NAD(P)+) (phosphorylating): HD73_4878. Alternatively: D-Glyceraldehyde 3-phosphate + Orthophosphate + NADP+ <=> 3-Phospho-D-glyceroyl phosphate + NADPH + H+ (R01063, EC 1.2.1.59). Catalysed by glyceraldehyde-3-phosphate dehydrogenase (NAD(P)+) (phosphorylating): HD73_4878.
(7) 3-Phospho-D-glyceroyl phosphate <=> 3-Phospho-D-glycerate. ATP + 3-Phospho-D-glycerate <=> ADP + 3-Phospho-D-glyceroyl phosphate (R01512, EC 2.7.2.3). Catalysed by phosphoglycerate kinase: HD73_5470.
(8) 3-Phospho-D-glycerate <=> 2-Phospho-D-glycerate. 2-Phospho-D-glycerate <=> 3-Phospho-D-glycerate (R01518, EC 5.4.2.11, 5.4.2.12). Catalysed by 2,3-bisphosphoglycerate-dependent phosphoglycerate mutase: HD73_1930, HD73_2242, HD73_4029, HD73_2700, HD73_5341; 2,3-bisphosphoglycerate-independent phosphoglycerate mutase: HD73_5468.
(9) 2-Phospho-D-glycerate <=> Phosphoenolpyruvate. 2-Phospho-D-glycerate <=> Phosphoenolpyruvate + H2O (R00658, EC 4.2.1.11). Catalysed by enolase 1/2/3: HD73_5467.
(10) Phosphoenolpyruvate => Pyruvate. ATP + Pyruvate <=> ADP + Phosphoenolpyruvate (R00200, EC 2.7.1.40). Catalysed by pyruvate kinase: HD73_3586, HD73_4893.

[Gluconeogenesis, oxaloacetate => fructose-6P (module M00003, complete in this genome)]
(1) Oxaloacetate => Phosphoenolpyruvate. ATP + Oxaloacetate <=> ADP + Phosphoenolpyruvate + CO2 (R00341, EC 4.1.1.49). Catalysed by phosphoenolpyruvate carboxykinase (ATP): HD73_5074.
(2) Phosphoenolpyruvate <=> 2-Phospho-D-glycerate. Reaction R00658 (HD73_5467), as in step 9 of module M00001.
(3) 2-Phospho-D-glycerate <=> 3-Phospho-D-glycerate. Reaction R01518 (HD73_1930, HD73_2242, HD73_4029, HD73_2700, HD73_5341, HD73_5468), as in step 8 of module M00001.
(4) 3-Phospho-D-glycerate <=> 3-Phospho-D-glyceroyl phosphate. Reaction R01512 (HD73_5470), as in step 7 of module M00001.
(5) 3-Phospho-D-glyceroyl phosphate <=> D-Glyceraldehyde 3-phosphate. Reaction R01061 (HD73_5471, HD73_4878), as in step 6 of module M00001. Alternatively: Reaction R01063 (HD73_4878), as in step 6 of module M00001.
(6) D-Glyceraldehyde 3-phosphate <=> Glycerone phosphate. Reaction R01015 (HD73_5469), as in step 5 of module M00001.
(7) Glycerone phosphate + D-Glyceraldehyde 3-phosphate <=> D-Fructose 1,6-bisphosphate. Reaction R01068 (HD73_5742), as in step 4 of module M00001.
(8) D-Fructose 1,6-bisphosphate => D-Fructose 6-phosphate. D-Fructose 1,6-bisphosphate + H2O <=> D-Fructose 6-phosphate + Orthophosphate (R00762, EC 3.1.3.11). Catalysed by fructose-1,6-bisphosphatase II: HD73_5331, HD73_5740.

[Pyruvate oxidation, pyruvate => acetyl-CoA (module M00307, complete in this genome)]
(1) Pyruvate + Thiamin diphosphate => 2-(alpha-Hydroxyethyl)thiamine diphosphate. Pyruvate + Thiamin diphosphate <=> 2-(alpha-Hydroxyethyl)thiamine diphosphate + CO2 (R00014, EC 1.2.4.1). Catalysed by pyruvate dehydrogenase E1 component subunit alpha: HD73_4256; pyruvate dehydrogenase E1 component subunit beta: HD73_4255.
(2) 2-(alpha-Hydroxyethyl)thiamine diphosphate + Enzyme N6-(lipoyl)lysine <=> [Dihydrolipoyllysine-residue acetyltransferase] S-acetyldihydrolipoyllysine + Thiamin diphosphate (R03270, EC 1.2.4.1). Catalysed by pyruvate dehydrogenase E1 component subunit alpha: HD73_4256; pyruvate dehydrogenase E1 component subunit beta: HD73_4255.
(3) [Dihydrolipoyllysine-residue acetyltransferase] S-acetyldihydrolipoyllysine <=> Acetyl-CoA + Enzyme N6-(dihydrolipoyl)lysine. Acetyl-CoA + Enzyme N6-(dihydrolipoyl)lysine <=> CoA + [Dihydrolipoyllysine-residue acetyltransferase] S-acetyldihydrolipoyllysine (R02569, EC 2.3.1.12). Catalysed by pyruvate dehydrogenase E2 component (dihydrolipoyllysine-residue acetyltransferase): HD73_3216, HD73_4254.
- Alternative to steps 1-3: Pyruvate => Acetyl-CoA. Pyruvate + CoA + NAD+ <=> Acetyl-CoA + CO2 + NADH + H+ (R00209, EC 1.2.1.104). Catalysed by pyruvate dehydrogenase E1 component subunit alpha: HD73_4256; pyruvate dehydrogenase E1 component subunit beta: HD73_4255; dihydrolipoyl dehydrogenase: HD73_3217, HD73_4253, HD73_4465; pyruvate dehydrogenase E2 component (dihydrolipoyllysine-residue acetyltransferase): HD73_3216, HD73_4254. Alternatively: 2 Reduced ferredoxin + Acetyl-CoA + CO2 + 2 H+ <=> 2 Oxidized ferredoxin + Pyruvate + CoA (R01196, EC 1.2.7.11). Catalysed by 2-oxoglutarate/2-oxoacid ferredoxin oxidoreductase subunit alpha: HD73_4060; 2-oxoglutarate/2-oxoacid ferredoxin oxidoreductase subunit beta: HD73_4059.
(4) Enzyme N6-(dihydrolipoyl)lysine <=> Enzyme N6-(lipoyl)lysine. Enzyme N6-(dihydrolipoyl)lysine + NAD+ <=> Enzyme N6-(lipoyl)lysine + NADH + H+ (R07618, EC 1.8.1.4). Catalysed by dihydrolipoyl dehydrogenase: HD73_3217, HD73_4253, HD73_4465.

[Further reactions]
- beta-D-Glucose => beta-D-Glucose 6-phosphate. ATP + beta-D-Glucose <=> ADP + beta-D-Glucose 6-phosphate (R01600, EC 2.7.1.2). Catalysed by glucokinase: HD73_4567.
- alpha-D-Glucose 6-phosphate <=> beta-D-Glucose 6-phosphate (R02739, EC 5.3.1.9). Catalysed by glucose-6-phosphate isomerase: HD73_5194.
- alpha-D-Glucose 6-phosphate <=> beta-D-Fructose 6-phosphate (R02740, EC 5.3.1.9). Catalysed by glucose-6-phosphate isomerase: HD73_5194.
- D-Glyceraldehyde 3-phosphate => 3-Phospho-D-glycerate. D-Glyceraldehyde 3-phosphate + NADP+ + H2O <=> 3-Phospho-D-glycerate + NADPH + H+ (R01058, EC 1.2.1.9). Catalysed by glyceraldehyde-3-phosphate dehydrogenase (NADP+): HD73_0986, HD73_4326.
- Acetate => Acetyl-CoA. ATP + Acetate + CoA <=> AMP + Diphosphate + Acetyl-CoA (R00235, EC 6.2.1.1). Catalysed by acetyl-CoA synthetase: HD73_3470, HD73_4943, HD73_4965.
- Acetaldehyde <=> Acetate. Acetaldehyde + NAD+ + H2O <=> Acetate + NADH + H+ (R00710, EC 1.2.1.3). Catalysed by aldehyde dehydrogenase (NAD+): HD73_3146, HD73_3826, HD73_1514.
- (S)-Lactate <=> Pyruvate. (S)-Lactate + NAD+ <=> Pyruvate + NADH + H+ (R00703, EC 1.1.1.27). Catalysed by L-lactate dehydrogenase: HD73_2088, HD73_5189, HD73_5366.
- Ethanol <=> Acetaldehyde. Ethanol + NAD+ <=> Acetaldehyde + NADH + H+ (R00754, EC 1.1.1.1). Catalysed by alcohol dehydrogenase: HD73_3744; S-(hydroxymethyl)glutathione dehydrogenase / alcohol dehydrogenase: HD73_2858; acetaldehyde dehydrogenase / alcohol dehydrogenase: HD73_4679; alcohol dehydrogenase, propanol-preferring: HD73_2507.
- D-Glucose 1-phosphate <=> alpha-D-Glucose 6-phosphate (R00959, EC 5.4.2.2). Catalysed by phosphoglucomutase: HD73_5217.
- D-Glucose => alpha-D-Glucose 6-phosphate. Protein N(pi)-phospho-L-histidine + D-Glucose <=> Protein histidine + alpha-D-Glucose 6-phosphate (R02738, EC 2.7.1.199). Catalysed by sugar PTS system EIIA component: HD73_5727; glucose PTS system EIICBA or EIICB component: HD73_4349.
- Salicin => Salicin 6-phosphate. Protein N(pi)-phospho-L-histidine + Salicin <=> Protein histidine + Salicin 6-phosphate (R04394, EC 2.7.1.-). Catalysed by sugar PTS system EIIA component: HD73_5727.
- Salicin 6-phosphate => beta-D-Glucose 6-phosphate. Salicin 6-phosphate + H2O <=> Salicyl alcohol + beta-D-Glucose 6-phosphate (R05134, EC 3.2.1.86). Catalysed by 6-phospho-beta-glucosidase: HD73_5611; 6-phospho-beta-glucosidase: HD73_4045.
- Arbutin => Arbutin 6-phosphate. Protein N(pi)-phospho-L-histidine + Arbutin <=> Protein histidine + Arbutin 6-phosphate (R05132, EC 2.7.1.-). Catalysed by sugar PTS system EIIA component: HD73_5727.
- Arbutin 6-phosphate => beta-D-Glucose 6-phosphate. Arbutin 6-phosphate + H2O <=> Hydroquinone + beta-D-Glucose 6-phosphate (R05133, EC 3.2.1.86). Catalysed by 6-phospho-beta-glucosidase: HD73_5611; 6-phospho-beta-glucosidase: HD73_4045.

[Modules complete in this genome]
- Glycolysis, core module involving three-carbon compounds (M00002)
- Gluconeogenesis, oxaloacetate => fructose-6P (M00003)
- Glycolysis (Embden-Meyerhof pathway), glucose => pyruvate (M00001)
- Pyruvate oxidation, pyruvate => acetyl-CoA (M00307)
